A KEGG organism pathway
Organism: Candidate division SR1 bacterium RAAC1_SR1_1 (Prokaryotes > Bacteria > Bacteria incertae sedis > unclassified Absconditabacteria)
Derived from the reference map by orthology, which does not show that the pathway is active here.
Only part of this genome's gene assignments is listed here.

Reactions
  CO2 + D-Ribulose 1,5-bisphosphate => 3-Phospho-D-glycerate. D-Ribulose 1,5-bisphosphate + CO2 + H2O <=> 2 3-Phospho-D-glycerate (R00024, EC 4.1.1.39). Catalysed by ribulose-bisphosphate carboxylase large chain: P148_SR1C001G0674.
  D-Glyceraldehyde 3-phosphate <=> Glycerone phosphate (R01015, EC 5.3.1.1). Catalysed by triosephosphate isomerase (TIM): P148_SR1C001G0257.
  Pyruvate => Phosphoenolpyruvate. ATP + Pyruvate + Orthophosphate <=> AMP + Phosphoenolpyruvate + Diphosphate (R00206, EC 2.7.9.1). Catalysed by pyruvate, orthophosphate dikinase: P148_SR1C001G0082.

This pathway is Carbon fixation in photosynthetic organisms - Candidate division SR1 bacterium RAAC1_SR1_1.
KEGG pathway srb00710
Class: Metabolism > Energy metabolism
